Valine, leucine and isoleucine biosynthesis in Shewanella oneidensis
Subsystem of Shewanella_oneidensis_MR-1_SEED_model (cdanielmachado/carveme_paper), a genome-scale metabolic model of Shewanella oneidensis. It holds 11 reactions and 8 genes.
The model file names no subsystems; reactions are grouped by the subsystem or pathway that their identifiers have in BiGG, VMH, KEGG or MetaCyc, so a group may be only a fragment of its pathway.

1. acetyl CoA 3 methyl 2 oxobutanoate C acetyltransferase thioester hydrolysing carboxymethyl forming, EC 2.3.3.13, 4.1.3.12
   H2O + Acetyl-CoA + 3-Methyl-2-oxobutanoate -> CoA + H+ + 2-Isopropylmalate  (cytosol_0)
   Genes: SO4236

2. 2-Isopropylmalate hydro-lyase, EC 4.2.1.33
   2-Isopropylmalate <-> H2O + 2-Isopropylmaleate  (cytosol_0)
   Genes: (SO4233 or NP_719760.1) or SO4234 or (SO4234 and (NP_719760.1 or SO4233))

3. 3-Isopropylmalate hydro-lyase, EC 4.2.1.33
   3-Isopropylmalate <-> H2O + 2-Isopropylmaleate  (cytosol_0)
   Genes: (NP_719760.1 or SO4233) or SO4234 or ((SO4233 or NP_719760.1) and SO4234)

4. (S)-2-Aceto-2-hydroxybutanoate:NADP+ oxidoreductase (isomerizing), EC 1.1.1.86, 5.4.99.3
   2-Aceto-2-hydroxybutanoate <-> (R)-3-Hydroxy-3-methyl-2-oxopentanoate  (cytosol_0)
   Genes: SO4349 or SO4349

5. 2 3 Dihydroxy 3 methylpentanoate NADP plus oxidoreductase isomerizing, EC 1.1.1.86
   NADP + 2,3-Dihydroxy-3-methylvalerate <-> NADPH + H+ + (R)-3-Hydroxy-3-methyl-2-oxopentanoate  (cytosol_0)
   Genes: SO4349 or SO4349

6. 3-Isopropylmalate:NAD+ oxidoreductase, EC 1.1.1.85
   NAD + 3-Isopropylmalate <-> NADH + H+ + 2-isopropyl-3-oxosuccinate  (cytosol_0)
   Genes: SO4235 or SO4235

7. 2-Oxo-4-methyl-3-carboxypentanoate decarboxylation
   H+ + 2-isopropyl-3-oxosuccinate -> CO2 + 4MOP  (cytosol_0)
   Genes: SO4235

8. L-Isoleucine:NAD+ oxidoreductase(deaminating), EC 1.4.1.9
   H2O + NAD + L-Isoleucine <-> NADH + NH3 + H+ + 3MOP  (cytosol_0)
   Genes: SO2638

9. 2 3 Dihydroxy 3 methylpentanoate hydro lyase, EC 4.2.1.9
   2,3-Dihydroxy-3-methylvalerate -> H2O + 3MOP  (cytosol_0)
   Genes: SO4345

10. 2R 3S 3 methylmalate NAD plus oxidoreductase, EC 1.1.1.85
   NADH + CO2 + 2-Oxobutyrate <-> NAD + D-erythro-3-Methylmalate  (cytosol_0)
   Genes: SO4235

11. 2 3 Dihydroxy 3 methylbutanoate NADP plus oxidoreductase isomerizing, EC 1.1.1.86
   NADP + 2,3-Dihydroxy-isovalerate <-> NADPH + H+ + 2-Oxo-3-hydroxyisovalerate  (cytosol_0)
   Genes: SO4349 or SO4349

Genes: SO4236, SO4349, NP_719760.1, SO4233, SO4234, SO4235, SO2638, SO4345